filtered-Reactions.tbl (DriesClose/Validation-PaRMMoSaHN), a genome-scale metabolic model of an organism or community that the file does not name: subsystems with one or two reactions (part 1 of 4)

lychnose and isolychnose biosynthesis
1. raffinose:raffinose 1F-alpha-D-galactosyltransferase, EC 2.4.1.166
   2 Melitose <=> Sucrose + 1F-alpha-D-Galactosylraffinose  (cytosol)
   Genes: KDHFCO_12170 or KDHFCO_12205
2. raffinose:raffinose 3F-alpha-D-galactosyltransferase, EC 2.4.1.166
   2 Melitose <=> Sucrose + 3F-alpha-D-Galactosylraffinose  (cytosol)
   Genes: KDHFCO_12170 or KDHFCO_12205

stellariose and mediose biosynthesis
1. raffinose:raffinose 1F-alpha-D-galactosyltransferase, EC 2.4.1.166
   2 Melitose <=> Sucrose + 1F-alpha-D-Galactosylraffinose  (cytosol)
   Genes: KDHFCO_12170 or KDHFCO_12205
2. raffinose:raffinose 3F-alpha-D-galactosyltransferase, EC 2.4.1.166
   2 Melitose <=> Sucrose + 3F-alpha-D-Galactosylraffinose  (cytosol)
   Genes: KDHFCO_12170 or KDHFCO_12205

oleandomycin activation/inactivation
1. ATP phosphohydrolase (protein-secreting), EC 7.1.2.2, 3.6.3.14
   H2O + ATP => Phosphate + H+ + ADP  (cytosol)
   Genes: (KDHFCO_10065 and KDHFCO_10075) or KDHFCO_01420 or KDHFCO_01425 or KDHFCO_01725 or KDHFCO_01730 or KDHFCO_06260 or KDHFCO_06265 or KDHFCO_06510 or KDHFCO_08035 or KDHFCO_08250 or KDHFCO_08415 or KDHFCO_09605 or KDHFCO_09630 or KDHFCO_09810 or KDHFCO_09815 or KDHFCO_10050 or KDHFCO_10265
2. xenobiotic-transporting ATPase, EC 7.6.2.2, 3.6.3.44
   H2O [cytosol] + ATP [cytosol] + Puromycin [cytosol] => Phosphate [cytosol] + H+ [cytosol] + ADP [cytosol] + Puromycin [extracellular space]
   Genes: KDHFCO_01420 or KDHFCO_01425 or KDHFCO_01725 or KDHFCO_01730 or KDHFCO_06260 or KDHFCO_06265 or KDHFCO_09605

PWY2B4Q-9
1. ATP phosphohydrolase (protein-secreting), EC 7.1.2.2, 3.6.3.14
   H2O + ATP => Phosphate + H+ + ADP  (cytosol)
   Genes: (KDHFCO_10065 and KDHFCO_10075) or KDHFCO_01420 or KDHFCO_01425 or KDHFCO_01725 or KDHFCO_01730 or KDHFCO_06260 or KDHFCO_06265 or KDHFCO_06510 or KDHFCO_08035 or KDHFCO_08250 or KDHFCO_08415 or KDHFCO_09605 or KDHFCO_09630 or KDHFCO_09810 or KDHFCO_09815 or KDHFCO_10050 or KDHFCO_10265
2. ATP phosphohydrolase (lipopolysaccharide-exporting), EC 7.5.2.5, 3.6.3.39
   H2O [cytosol] + ATP [cytosol] + kdo2-lipid a [cytosol] => Phosphate [cytosol] + H+ [cytosol] + ADP [cytosol] + kdo2-lipid a [extracellular space]
   Genes: KDHFCO_01425 or KDHFCO_06265 or KDHFCO_09605 or KDHFCO_09630

PWY-8421
1. ATP phosphohydrolase (protein-secreting), EC 7.1.2.2, 3.6.3.14
   H2O + ATP => Phosphate + H+ + ADP  (cytosol)
   Genes: (KDHFCO_10065 and KDHFCO_10075) or KDHFCO_01420 or KDHFCO_01425 or KDHFCO_01725 or KDHFCO_01730 or KDHFCO_06260 or KDHFCO_06265 or KDHFCO_06510 or KDHFCO_08035 or KDHFCO_08250 or KDHFCO_08415 or KDHFCO_09605 or KDHFCO_09630 or KDHFCO_09810 or KDHFCO_09815 or KDHFCO_10050 or KDHFCO_10265
2. ATP phosphohydrolase (lipopolysaccharide-exporting), EC 7.5.2.5, 3.6.3.39
   H2O [cytosol] + ATP [cytosol] + kdo2-lipid a [cytosol] => Phosphate [cytosol] + H+ [cytosol] + ADP [cytosol] + kdo2-lipid a [extracellular space]
   Genes: KDHFCO_01425 or KDHFCO_06265 or KDHFCO_09605 or KDHFCO_09630

PWY-8422
1. ATP phosphohydrolase (protein-secreting), EC 7.1.2.2, 3.6.3.14
   H2O + ATP => Phosphate + H+ + ADP  (cytosol)
   Genes: (KDHFCO_10065 and KDHFCO_10075) or KDHFCO_01420 or KDHFCO_01425 or KDHFCO_01725 or KDHFCO_01730 or KDHFCO_06260 or KDHFCO_06265 or KDHFCO_06510 or KDHFCO_08035 or KDHFCO_08250 or KDHFCO_08415 or KDHFCO_09605 or KDHFCO_09630 or KDHFCO_09810 or KDHFCO_09815 or KDHFCO_10050 or KDHFCO_10265
2. ATP phosphohydrolase (lipopolysaccharide-exporting), EC 7.5.2.5, 3.6.3.39
   H2O [cytosol] + ATP [cytosol] + kdo2-lipid a [cytosol] => Phosphate [cytosol] + H+ [cytosol] + ADP [cytosol] + kdo2-lipid a [extracellular space]
   Genes: KDHFCO_01425 or KDHFCO_06265 or KDHFCO_09605 or KDHFCO_09630

PWY-8423
1. ATP phosphohydrolase (protein-secreting), EC 7.1.2.2, 3.6.3.14
   H2O + ATP => Phosphate + H+ + ADP  (cytosol)
   Genes: (KDHFCO_10065 and KDHFCO_10075) or KDHFCO_01420 or KDHFCO_01425 or KDHFCO_01725 or KDHFCO_01730 or KDHFCO_06260 or KDHFCO_06265 or KDHFCO_06510 or KDHFCO_08035 or KDHFCO_08250 or KDHFCO_08415 or KDHFCO_09605 or KDHFCO_09630 or KDHFCO_09810 or KDHFCO_09815 or KDHFCO_10050 or KDHFCO_10265
2. ATP phosphohydrolase (lipopolysaccharide-exporting), EC 7.5.2.5, 3.6.3.39
   H2O [cytosol] + ATP [cytosol] + kdo2-lipid a [cytosol] => Phosphate [cytosol] + H+ [cytosol] + ADP [cytosol] + kdo2-lipid a [extracellular space]
   Genes: KDHFCO_01425 or KDHFCO_06265 or KDHFCO_09605 or KDHFCO_09630

arsenate detoxification III (mycothiol)
1. ATP phosphohydrolase (protein-secreting), EC 7.1.2.2, 3.6.3.14
   H2O + ATP => Phosphate + H+ + ADP  (cytosol)
   Genes: (KDHFCO_10065 and KDHFCO_10075) or KDHFCO_01420 or KDHFCO_01425 or KDHFCO_01725 or KDHFCO_01730 or KDHFCO_06260 or KDHFCO_06265 or KDHFCO_06510 or KDHFCO_08035 or KDHFCO_08250 or KDHFCO_08415 or KDHFCO_09605 or KDHFCO_09630 or KDHFCO_09810 or KDHFCO_09815 or KDHFCO_10050 or KDHFCO_10265
2. ATP phosphohydrolase (ferric-ion-transporting), EC 3.6.3.30, 7.2.2.e
   H2O [cytosol] + ATP [cytosol] + fe3 [extracellular space] => Phosphate [cytosol] + H+ [cytosol] + ADP [cytosol] + fe3 [cytosol]
   Genes: KDHFCO_01425 or KDHFCO_01655 or KDHFCO_01835 or KDHFCO_01845 or KDHFCO_02320 or KDHFCO_05940 or KDHFCO_05945 or KDHFCO_05950 or KDHFCO_06510 or KDHFCO_06960 or KDHFCO_08090 or KDHFCO_08985

arsenate detoxification II
1. ATP phosphohydrolase (protein-secreting), EC 7.1.2.2, 3.6.3.14
   H2O + ATP => Phosphate + H+ + ADP  (cytosol)
   Genes: (KDHFCO_10065 and KDHFCO_10075) or KDHFCO_01420 or KDHFCO_01425 or KDHFCO_01725 or KDHFCO_01730 or KDHFCO_06260 or KDHFCO_06265 or KDHFCO_06510 or KDHFCO_08035 or KDHFCO_08250 or KDHFCO_08415 or KDHFCO_09605 or KDHFCO_09630 or KDHFCO_09810 or KDHFCO_09815 or KDHFCO_10050 or KDHFCO_10265
2. ATP phosphohydrolase (ferric-ion-transporting), EC 3.6.3.30, 7.2.2.e
   H2O [cytosol] + ATP [cytosol] + fe3 [extracellular space] => Phosphate [cytosol] + H+ [cytosol] + ADP [cytosol] + fe3 [cytosol]
   Genes: KDHFCO_01425 or KDHFCO_01655 or KDHFCO_01835 or KDHFCO_01845 or KDHFCO_02320 or KDHFCO_05940 or KDHFCO_05945 or KDHFCO_05950 or KDHFCO_06510 or KDHFCO_06960 or KDHFCO_08090 or KDHFCO_08985

roxarsone degradation I
1. ATP phosphohydrolase (protein-secreting), EC 7.1.2.2, 3.6.3.14
   H2O + ATP => Phosphate + H+ + ADP  (cytosol)
   Genes: (KDHFCO_10065 and KDHFCO_10075) or KDHFCO_01420 or KDHFCO_01425 or KDHFCO_01725 or KDHFCO_01730 or KDHFCO_06260 or KDHFCO_06265 or KDHFCO_06510 or KDHFCO_08035 or KDHFCO_08250 or KDHFCO_08415 or KDHFCO_09605 or KDHFCO_09630 or KDHFCO_09810 or KDHFCO_09815 or KDHFCO_10050 or KDHFCO_10265
2. ATP phosphohydrolase (ferric-ion-transporting), EC 3.6.3.30, 7.2.2.e
   H2O [cytosol] + ATP [cytosol] + fe3 [extracellular space] => Phosphate [cytosol] + H+ [cytosol] + ADP [cytosol] + fe3 [cytosol]
   Genes: KDHFCO_01425 or KDHFCO_01655 or KDHFCO_01835 or KDHFCO_01845 or KDHFCO_02320 or KDHFCO_05940 or KDHFCO_05945 or KDHFCO_05950 or KDHFCO_06510 or KDHFCO_06960 or KDHFCO_08090 or KDHFCO_08985

PI-ABC-TRANS
1. ATP phosphohydrolase (protein-secreting), EC 7.1.2.2, 3.6.3.14
   H2O + ATP => Phosphate + H+ + ADP  (cytosol)
   Genes: (KDHFCO_10065 and KDHFCO_10075) or KDHFCO_01420 or KDHFCO_01425 or KDHFCO_01725 or KDHFCO_01730 or KDHFCO_06260 or KDHFCO_06265 or KDHFCO_06510 or KDHFCO_08035 or KDHFCO_08250 or KDHFCO_08415 or KDHFCO_09605 or KDHFCO_09630 or KDHFCO_09810 or KDHFCO_09815 or KDHFCO_10050 or KDHFCO_10265
2. phosphate-transporting ATPase, EC 3.6.3.27, 3.A.1.7.-, 7.3.2.1
   H2O [cytosol] + ATP [cytosol] + Phosphate [extracellular space] => 2 Phosphate [cytosol] + H+ [cytosol] + ADP [cytosol]
   Genes: KDHFCO_01655 or KDHFCO_02320 or KDHFCO_06960 or KDHFCO_08250 or KDHFCO_09810 or KDHFCO_09815 or KDHFCO_10050 or KDHFCO_10265 or KDHFCO_13210

NA-F0F1ATPSYN
1. ATP phosphohydrolase (protein-secreting), EC 7.1.2.2, 3.6.3.14
   H2O + ATP => Phosphate + H+ + ADP  (cytosol)
   Genes: (KDHFCO_10065 and KDHFCO_10075) or KDHFCO_01420 or KDHFCO_01425 or KDHFCO_01725 or KDHFCO_01730 or KDHFCO_06260 or KDHFCO_06265 or KDHFCO_06510 or KDHFCO_08035 or KDHFCO_08250 or KDHFCO_08415 or KDHFCO_09605 or KDHFCO_09630 or KDHFCO_09810 or KDHFCO_09815 or KDHFCO_10050 or KDHFCO_10265
2. Na+ F1FO ATP synthase, EC 7.2.2.1, 3.6.3.15
   Phosphate [cytosol] + H+ [cytosol] + ADP [cytosol] + 4 Na+ [extracellular space] => H2O [cytosol] + ATP [cytosol] + 4 Na+ [cytosol]
   Genes: KDHFCO_10065 and KDHFCO_10075

L-glutamate biosynthesis IV
1. L-glutamate:NAD+ oxidoreductase (transaminating), EC 1.4.1.14
   NAD + 2 L-Glutamate <=> H+ + NADH + 2-Oxoglutarate + L-Glutamine  (cytosol)
   Genes: KDHFCO_06165 and KDHFCO_06170

L-glutamine degradation II
1. L-Glutamate:NADP+ oxidoreductase (transaminating), EC 1.4.1.13, 2.6.1.53
   H+ + 2-Oxoglutarate + L-Glutamine + NADPH => 2 L-Glutamate + NADP  (cytosol)
   Genes: KDHFCO_06165 and KDHFCO_06170

NAD biosynthesis from 2-amino-3-carboxymuconate semialdehyde
1. ATP:nicotinamide-nucleotide adenylyltransferase, EC 2.7.7.18
   ATP + Nicotinamide ribonucleotide <=> PPi + NAD  (cytosol)
   Genes: KDHFCO_07675
2. ATP:nicotinamide-nucleotide adenylyltransferase, EC 2.7.7.18
   ATP + Nicotinate ribonucleotide <=> PPi + Deamido-NAD  (cytosol)
   Genes: KDHFCO_07675

guadinomine B biosynthesis
1. Carbon-dioxide:ammonia ligase (ADP-forming,carbamate-phosphorylating), EC 6.3.4.16, 2.7.2.5
   H2O + CO2 + 2 ATP + NH3 => Phosphate + 3 H+ + 2 ADP + Carbamoylphosphate  (cytosol)
   Genes: KDHFCO_05715

flavin biosynthesis IV (mammalian)
1. ATP:riboflavin 5'-phosphotransferase, EC 2.7.1.26
   Riboflavin + ATP => H+ + ADP + FMN  (cytosol)
   Genes: KDHFCO_07465
2. ATP:FMN adenylyltransferase, EC 2.7.7.2
   ATP + FMN <=> PPi + FAD  (cytosol)
   Genes: KDHFCO_07465

L-methionine degradation I (to L-homocysteine)
1. ATP:L-methionine S-adenosyltransferase, EC 2.5.1.6, 2.4.2.13
   H2O + ATP + L-Methionine => PPi + Phosphate + H+ + S-Adenosyl-L-methionine  (cytosol)
   Genes: KDHFCO_11180
2. ATP:L-selenomethione S-adenosyltransferase, EC 2.5.1.6, 2.4.2.13
   H2O + ATP + Selenomethionine => PPi + Phosphate + H+ + Se-Adenosylselenomethionine  (cytosol)
   Genes: KDHFCO_11180

2'-deoxymugineic acid phytosiderophore biosynthesis
1. ATP:L-methionine S-adenosyltransferase, EC 2.5.1.6, 2.4.2.13
   H2O + ATP + L-Methionine => PPi + Phosphate + H+ + S-Adenosyl-L-methionine  (cytosol)
   Genes: KDHFCO_11180
2. ATP:L-selenomethione S-adenosyltransferase, EC 2.5.1.6, 2.4.2.13
   H2O + ATP + Selenomethionine => PPi + Phosphate + H+ + Se-Adenosylselenomethionine  (cytosol)
   Genes: KDHFCO_11180

S-adenosyl-L-methionine biosynthesis
1. ATP:L-methionine S-adenosyltransferase, EC 2.5.1.6, 2.4.2.13
   H2O + ATP + L-Methionine => PPi + Phosphate + H+ + S-Adenosyl-L-methionine  (cytosol)
   Genes: KDHFCO_11180
2. ATP:L-selenomethione S-adenosyltransferase, EC 2.5.1.6, 2.4.2.13
   H2O + ATP + Selenomethionine => PPi + Phosphate + H+ + Se-Adenosylselenomethionine  (cytosol)
   Genes: KDHFCO_11180

SO4ASSIM-PWY2
1. Adenosine 3',5'-bisphosphate 3'-phosphohydrolase, EC 3.1.3.7
   H2O + Adenosine 3-5-bisphosphate => Phosphate + AMP  (cytosol)
   Genes: KDHFCO_09440
2. 3'-Phospho-5'-adenylyl sulfate 3'-phosphohydrolase, EC 3.1.3.7
   H2O + 3-phosphoadenylylsulfate => Phosphate + APS  (cytosol)
   Genes: KDHFCO_09440

acetyl-CoA biosynthesis II (NADP-dependent pyruvate dehydrogenase)
1. pyruvate:NADP+ 2-oxidoreductase (CoA-acetylating), EC 1.2.1.51
   Pyruvate + NADP + CoA => CO2 + NADPH + Acetyl-CoA  (cytosol)
   Genes: KDHFCO_02325

reductive monocarboxylic acid cycle
1. Acetyl-CoA:formate C-acetyltransferase, EC 2.3.1.54
   Pyruvate + CoA => Acetyl-CoA + Formate  (cytosol)
   Genes: KDHFCO_03345
2. propanoyl-CoA:formate C-propanoyltransferase, EC 2.3.1.54
   CoA + 2-Oxobutyrate => Formate + Propionyl-CoA  (cytosol)
   Genes: KDHFCO_03345

L-carnitine degradation III
1. (S)-malate:NAD+ oxidoreductase (decarboxylating), EC 1.1.1.38
   NAD + L-Malate => CO2 + Pyruvate + NADH  (cytosol)
   Genes: KDHFCO_08495
2. oxaloacetate carboxy-lyase (pyruvate-forming), EC 1.1.1.38
   H+ + Oxaloacetate => CO2 + Pyruvate  (cytosol)
   Genes: KDHFCO_03370 or KDHFCO_08495

chitin degradation to ethanol
1. (S)-malate:NAD+ oxidoreductase (decarboxylating), EC 1.1.1.38
   NAD + L-Malate => CO2 + Pyruvate + NADH  (cytosol)
   Genes: KDHFCO_08495
2. oxaloacetate carboxy-lyase (pyruvate-forming), EC 1.1.1.38
   H+ + Oxaloacetate => CO2 + Pyruvate  (cytosol)
   Genes: KDHFCO_03370 or KDHFCO_08495

L-malate degradation II
1. (S)-malate:NAD+ oxidoreductase (decarboxylating), EC 1.1.1.38
   NAD + L-Malate => CO2 + Pyruvate + NADH  (cytosol)
   Genes: KDHFCO_08495
2. oxaloacetate carboxy-lyase (pyruvate-forming), EC 1.1.1.38
   H+ + Oxaloacetate => CO2 + Pyruvate  (cytosol)
   Genes: KDHFCO_03370 or KDHFCO_08495

gentisate degradation II
1. (R)-Malate:NAD+ oxidoreductase (decarboxylating), EC 1.1.1.83
   NAD + D-Malate => CO2 + Pyruvate + NADH  (cytosol)
   Genes: KDHFCO_06725
2. (R)-Malate hydro-lyase, EC 4.2.1.31
   D-Malate <=> H2O + Maleate  (cytosol)
   Genes: KDHFCO_06705 and KDHFCO_06715

D-malate degradation
1. (R)-Malate:NAD+ oxidoreductase (decarboxylating), EC 1.1.1.83
   NAD + D-Malate => CO2 + Pyruvate + NADH  (cytosol)
   Genes: KDHFCO_06725

methylgallate degradation
1. oxaloacetate carboxy-lyase (pyruvate-forming), EC 1.1.1.38
   H+ + Oxaloacetate => CO2 + Pyruvate  (cytosol)
   Genes: KDHFCO_03370 or KDHFCO_08495

protocatechuate degradation I (meta-cleavage pathway)
1. oxaloacetate carboxy-lyase (pyruvate-forming), EC 1.1.1.38
   H+ + Oxaloacetate => CO2 + Pyruvate  (cytosol)
   Genes: KDHFCO_03370 or KDHFCO_08495

hypoglycin biosynthesis
1. L-serine ammonia-lyase, EC 4.3.1.19, 4.2.1.16
   L-Serine => Pyruvate + NH3  (cytosol)
   Genes: KDHFCO_09000 and KDHFCO_09005
2. L-threonine ammonia-lyase (2-oxobutanoate-forming), EC 4.3.1.19, 4.2.1.16
   L-Threonine => NH3 + 2-Oxobutyrate  (cytosol)
   Genes: KDHFCO_06675

methanogenesis from acetate
1. acetyl-CoA:phosphate acetyltransferase, EC 2.3.1.8
   Phosphate + Acetyl-CoA <=> CoA + Acetylphosphate  (cytosol)
   Genes: KDHFCO_04030
2. ATP:acetate phosphotransferase, EC 2.7.2.1
   ATP + Acetate <=> ADP + Acetylphosphate  (cytosol)
   Genes: KDHFCO_11885 or KDHFCO_11890

gallate degradation III (anaerobic)
1. acetyl-CoA:phosphate acetyltransferase, EC 2.3.1.8
   Phosphate + Acetyl-CoA <=> CoA + Acetylphosphate  (cytosol)
   Genes: KDHFCO_04030
2. ATP:acetate phosphotransferase, EC 2.7.2.1
   ATP + Acetate <=> ADP + Acetylphosphate  (cytosol)
   Genes: KDHFCO_11885 or KDHFCO_11890

acetate and ATP formation from acetyl-CoA I
1. acetyl-CoA:phosphate acetyltransferase, EC 2.3.1.8
   Phosphate + Acetyl-CoA <=> CoA + Acetylphosphate  (cytosol)
   Genes: KDHFCO_04030
2. ATP:acetate phosphotransferase, EC 2.7.2.1
   ATP + Acetate <=> ADP + Acetylphosphate  (cytosol)
   Genes: KDHFCO_11885 or KDHFCO_11890

sulfoacetaldehyde degradation I
1. acetyl-CoA:phosphate acetyltransferase, EC 2.3.1.8
   Phosphate + Acetyl-CoA <=> CoA + Acetylphosphate  (cytosol)
   Genes: KDHFCO_04030
2. acetyl-phosphate:sulfite S-acetyltransferase (acyl-phosphate hydrolysing, 2-oxoethyl-forming), EC 2.3.3.15, 4.4.1.12
   Phosphate + Sulfoacetaldehyde => Acetylphosphate + Sulfite  (cytosol)
   Genes: KDHFCO_06690 or KDHFCO_12040

pyruvate fermentation to acetate II
1. acetyl-CoA:phosphate acetyltransferase, EC 2.3.1.8
   Phosphate + Acetyl-CoA <=> CoA + Acetylphosphate  (cytosol)
   Genes: KDHFCO_04030
2. ATP:acetate phosphotransferase, EC 2.7.2.1
   ATP + Acetate <=> ADP + Acetylphosphate  (cytosol)
   Genes: KDHFCO_11885 or KDHFCO_11890

sulfolactate degradation II
1. acetyl-CoA:phosphate acetyltransferase, EC 2.3.1.8
   Phosphate + Acetyl-CoA <=> CoA + Acetylphosphate  (cytosol)
   Genes: KDHFCO_04030
2. acetyl-phosphate:sulfite S-acetyltransferase (acyl-phosphate hydrolysing, 2-oxoethyl-forming), EC 2.3.3.15, 4.4.1.12
   Phosphate + Sulfoacetaldehyde => Acetylphosphate + Sulfite  (cytosol)
   Genes: KDHFCO_06690 or KDHFCO_12040

lactate fermentation to acetate, CO2 and hydrogen (Desulfovibrionales)
1. acetyl-CoA:phosphate acetyltransferase, EC 2.3.1.8
   Phosphate + Acetyl-CoA <=> CoA + Acetylphosphate  (cytosol)
   Genes: KDHFCO_04030
2. ATP:acetate phosphotransferase, EC 2.7.2.1
   ATP + Acetate <=> ADP + Acetylphosphate  (cytosol)
   Genes: KDHFCO_11885 or KDHFCO_11890

pyruvate fermentation to butanoate
1. Acetyl-CoA:acetyl-CoA C-acetyltransferase, EC 2.3.1.16, 2.3.1.9
   2 Acetyl-CoA <=> CoA + Acetoacetyl-CoA  (cytosol)
   Genes: KDHFCO_04870
2. butanoyl-CoA:acetyl-CoA C-butanoyltransferase, EC 2.3.1.9, 2.3.1.16
   Acetyl-CoA + Butyryl-CoA <=> CoA + 3-Oxohexanoyl-CoA  (cytosol)
   Genes: KDHFCO_04870

acetoacetate degradation (to acetyl CoA)
1. Acetyl-CoA:acetyl-CoA C-acetyltransferase, EC 2.3.1.16, 2.3.1.9
   2 Acetyl-CoA <=> CoA + Acetoacetyl-CoA  (cytosol)
   Genes: KDHFCO_04870
2. butanoyl-CoA:acetyl-CoA C-butanoyltransferase, EC 2.3.1.9, 2.3.1.16
   Acetyl-CoA + Butyryl-CoA <=> CoA + 3-Oxohexanoyl-CoA  (cytosol)
   Genes: KDHFCO_04870

L-glutamate degradation V (via hydroxyglutarate)
1. Acetyl-CoA:acetyl-CoA C-acetyltransferase, EC 2.3.1.16, 2.3.1.9
   2 Acetyl-CoA <=> CoA + Acetoacetyl-CoA  (cytosol)
   Genes: KDHFCO_04870
2. butanoyl-CoA:acetyl-CoA C-butanoyltransferase, EC 2.3.1.9, 2.3.1.16
   Acetyl-CoA + Butyryl-CoA <=> CoA + 3-Oxohexanoyl-CoA  (cytosol)
   Genes: KDHFCO_04870

glutaryl-CoA degradation
1. Acetyl-CoA:acetyl-CoA C-acetyltransferase, EC 2.3.1.16, 2.3.1.9
   2 Acetyl-CoA <=> CoA + Acetoacetyl-CoA  (cytosol)
   Genes: KDHFCO_04870
2. butanoyl-CoA:acetyl-CoA C-butanoyltransferase, EC 2.3.1.9, 2.3.1.16
   Acetyl-CoA + Butyryl-CoA <=> CoA + 3-Oxohexanoyl-CoA  (cytosol)
   Genes: KDHFCO_04870

pyruvate fermentation to acetone
1. Acetyl-CoA:acetyl-CoA C-acetyltransferase, EC 2.3.1.16, 2.3.1.9
   2 Acetyl-CoA <=> CoA + Acetoacetyl-CoA  (cytosol)
   Genes: KDHFCO_04870
2. butanoyl-CoA:acetyl-CoA C-butanoyltransferase, EC 2.3.1.9, 2.3.1.16
   Acetyl-CoA + Butyryl-CoA <=> CoA + 3-Oxohexanoyl-CoA  (cytosol)
   Genes: KDHFCO_04870

ketolysis
1. Acetyl-CoA:acetyl-CoA C-acetyltransferase, EC 2.3.1.16, 2.3.1.9
   2 Acetyl-CoA <=> CoA + Acetoacetyl-CoA  (cytosol)
   Genes: KDHFCO_04870
2. butanoyl-CoA:acetyl-CoA C-butanoyltransferase, EC 2.3.1.9, 2.3.1.16
   Acetyl-CoA + Butyryl-CoA <=> CoA + 3-Oxohexanoyl-CoA  (cytosol)
   Genes: KDHFCO_04870

pyruvate fermentation to hexanol (engineered)
1. Acetyl-CoA:acetyl-CoA C-acetyltransferase, EC 2.3.1.16, 2.3.1.9
   2 Acetyl-CoA <=> CoA + Acetoacetyl-CoA  (cytosol)
   Genes: KDHFCO_04870
2. butanoyl-CoA:acetyl-CoA C-butanoyltransferase, EC 2.3.1.9, 2.3.1.16
   Acetyl-CoA + Butyryl-CoA <=> CoA + 3-Oxohexanoyl-CoA  (cytosol)
   Genes: KDHFCO_04870

isopropanol biosynthesis (engineered)
1. Acetyl-CoA:acetyl-CoA C-acetyltransferase, EC 2.3.1.16, 2.3.1.9
   2 Acetyl-CoA <=> CoA + Acetoacetyl-CoA  (cytosol)
   Genes: KDHFCO_04870
2. butanoyl-CoA:acetyl-CoA C-butanoyltransferase, EC 2.3.1.9, 2.3.1.16
   Acetyl-CoA + Butyryl-CoA <=> CoA + 3-Oxohexanoyl-CoA  (cytosol)
   Genes: KDHFCO_04870

2-methylpropene degradation
1. Acetyl-CoA:acetyl-CoA C-acetyltransferase, EC 2.3.1.16, 2.3.1.9
   2 Acetyl-CoA <=> CoA + Acetoacetyl-CoA  (cytosol)
   Genes: KDHFCO_04870
2. butanoyl-CoA:acetyl-CoA C-butanoyltransferase, EC 2.3.1.9, 2.3.1.16
   Acetyl-CoA + Butyryl-CoA <=> CoA + 3-Oxohexanoyl-CoA  (cytosol)
   Genes: KDHFCO_04870

methyl tert-butyl ether degradation
1. Acetyl-CoA:acetyl-CoA C-acetyltransferase, EC 2.3.1.16, 2.3.1.9
   2 Acetyl-CoA <=> CoA + Acetoacetyl-CoA  (cytosol)
   Genes: KDHFCO_04870
2. butanoyl-CoA:acetyl-CoA C-butanoyltransferase, EC 2.3.1.9, 2.3.1.16
   Acetyl-CoA + Butyryl-CoA <=> CoA + 3-Oxohexanoyl-CoA  (cytosol)
   Genes: KDHFCO_04870

L-glutamate biosynthesis III
1. L-Glutamate:NADP+ oxidoreductase (deaminating), EC 1.4.1.4
   H2O + L-Glutamate + NADP <=> H+ + 2-Oxoglutarate + NADPH + NH3  (cytosol)
   Genes: KDHFCO_06165 and KDHFCO_06170

L-glutamine degradation I
1. L-Glutamine amidohydrolase, EC 3.5.1.38, 3.5.1.2
   H2O + L-Glutamine => L-Glutamate + NH3  (cytosol)
   Genes: KDHFCO_05095 and KDHFCO_06765
2. D-Glutamine amidohydrolase, EC 3.5.1.38, 3.5.1.2
   H2O + D-Glutamine => NH3 + D-Glutamate  (cytosol)
   Genes: KDHFCO_05095 and KDHFCO_06765

L-glutamate biosynthesis I
1. L-Glutamine amidohydrolase, EC 3.5.1.38, 3.5.1.2
   H2O + L-Glutamine => L-Glutamate + NH3  (cytosol)
   Genes: KDHFCO_05095 and KDHFCO_06765
2. D-Glutamine amidohydrolase, EC 3.5.1.38, 3.5.1.2
   H2O + D-Glutamine => NH3 + D-Glutamate  (cytosol)
   Genes: KDHFCO_05095 and KDHFCO_06765

L-alanine degradation II (to D-lactate)
1. L-Alanine:2-oxoglutarate aminotransferase, EC 2.6.1.2
   2-Oxoglutarate + L-Alanine <=> Pyruvate + L-Glutamate  (cytosol)
   Genes: KDHFCO_00920

L-alanine degradation III
1. L-Alanine:2-oxoglutarate aminotransferase, EC 2.6.1.2
   2-Oxoglutarate + L-Alanine <=> Pyruvate + L-Glutamate  (cytosol)
   Genes: KDHFCO_00920

L-alanine biosynthesis II
1. L-Alanine:2-oxoglutarate aminotransferase, EC 2.6.1.2
   2-Oxoglutarate + L-Alanine <=> Pyruvate + L-Glutamate  (cytosol)
   Genes: KDHFCO_00920

PWY-8189
1. L-Alanine:2-oxoglutarate aminotransferase, EC 2.6.1.2
   2-Oxoglutarate + L-Alanine <=> Pyruvate + L-Glutamate  (cytosol)
   Genes: KDHFCO_00920

FeMo cofactor biosynthesis
1. acetyl-CoA:2-oxoglutarate C-acetyltransferase (thioester-hydrolysing, carboxymethyl forming), EC 2.3.3.14, 4.1.3.21
   H+ + CoA + Homocitrate <=> H2O + 2-Oxoglutarate + Acetyl-CoA  (cytosol)

oxalate degradation IV
1. oxalate:oxygen oxidoreductase, EC 1.2.3.4
   2 H+ + O2 + Oxalate => 2 CO2 + H2O2  (cytosol)
   Genes: KDHFCO_10065

ethylene biosynthesis III (microbes)
1. Superoxide:superoxide oxidoreductase, EC 1.15.1.1
   2 H+ + 2 O2- => O2 + H2O2  (cytosol)
   Genes: KDHFCO_02240
2. L-methionine:2-oxo-acid aminotransferase, EC 2.6.1.88
   L-Methionine + 2-Oxo acid <=> H+ + 4-methylthio 2-oxobutyrate + L-Amino acid  (cytosol)
   Genes: KDHFCO_00365

superoxide radicals degradation
1. Superoxide:superoxide oxidoreductase, EC 1.15.1.1
   2 H+ + 2 O2- => O2 + H2O2  (cytosol)
   Genes: KDHFCO_02240

UDP-alpha-D-glucuronate biosynthesis (from UDP-glucose)
1. UDP-glucose:NAD+ 6-oxidoreductase, EC 1.1.1.22
   H2O + 2 NAD + UDP-glucose <=> 3 H+ + 2 NADH + UDPglucuronate  (cytosol)
   Genes: KDHFCO_08380

teichuronic acid biosynthesis (B. subtilis 168)
1. UDP-glucose:NAD+ 6-oxidoreductase, EC 1.1.1.22
   H2O + 2 NAD + UDP-glucose <=> 3 H+ + 2 NADH + UDPglucuronate  (cytosol)
   Genes: KDHFCO_08380

UDP-alpha-D-glucose biosynthesis I
1. UTP:alpha-D-glucose-1-phosphate uridylyltransferase, EC 2.7.7.64, 2.7.7.9
   UTP + Glucose-1-phosphate <=> PPi + UDP-glucose  (cytosol)
   Genes: KDHFCO_05835

purine nucleobases degradation I (anaerobic)
1. ATP:acetate phosphotransferase, EC 2.7.2.1
   ATP + Acetate <=> ADP + Acetylphosphate  (cytosol)
   Genes: KDHFCO_11885 or KDHFCO_11890
2. 5,10-Methenyltetrahydrofolate 5-hydrolase(decyclizing), EC 3.5.4.9
   H2O + 5-10-Methenyltetrahydrofolate <=> H+ + 10-Formyltetrahydrofolate  (cytosol)
   Genes: KDHFCO_08795

glycine degradation (Stickland reaction)
1. ATP:acetate phosphotransferase, EC 2.7.2.1
   ATP + Acetate <=> ADP + Acetylphosphate  (cytosol)
   Genes: KDHFCO_11885 or KDHFCO_11890

incomplete reductive TCA cycle
1. Pyruvate:carbon-dioxide ligase (ADP-forming), EC 6.4.1.1
   Pyruvate + ATP + H2CO3 => Phosphate + H+ + ADP + Oxaloacetate  (cytosol)
   Genes: KDHFCO_03370

glycine betaine biosynthesis IV (from glycine)
1. S-Adenosyl-L-methionine:glycine N-methyltransferase, EC 2.1.1.20
   S-Adenosyl-L-methionine + Glycine <=> H+ + S-Adenosyl-homocysteine + Sarcosine  (cytosol)
   Genes: KDHFCO_01255

glycine biosynthesis III
1. L-Alanine:glyoxylate aminotransferase, EC 2.6.1.44
   Glyoxalate + L-Alanine => Pyruvate + Glycine  (cytosol)
   Genes: KDHFCO_02425 or KDHFCO_09125

L-alanine degradation I
1. alanine racemase, EC 5.1.1.10, 5.1.1.1
   L-Alanine <=> D-Alanine  (cytosol)
   Genes: KDHFCO_08840

ansatrienin biosynthesis
1. alanine racemase, EC 5.1.1.10, 5.1.1.1
   L-Alanine <=> D-Alanine  (cytosol)
   Genes: KDHFCO_08840

PWY-8072
1. alanine racemase, EC 5.1.1.10, 5.1.1.1
   L-Alanine <=> D-Alanine  (cytosol)
   Genes: KDHFCO_08840

3-dehydroquinate biosynthesis II (archaea)
1. ATP:L-aspartate 4-phosphotransferase, EC 2.7.2.4
   ATP + L-Aspartate <=> ADP + 4-Phospho-L-aspartate  (cytosol)
   Genes: KDHFCO_09420
2. L-Aspartate-4-semialdehyde:NADP+ oxidoreductase (phosphorylating), EC 1.2.1.11
   Phosphate + NADP + L-Aspartate4-semialdehyde <=> H+ + NADPH + 4-Phospho-L-aspartate  (cytosol)
   Genes: KDHFCO_04565

spermidine biosynthesis II
1. ATP:L-aspartate 4-phosphotransferase, EC 2.7.2.4
   ATP + L-Aspartate <=> ADP + 4-Phospho-L-aspartate  (cytosol)
   Genes: KDHFCO_09420
2. L-Aspartate-4-semialdehyde:NADP+ oxidoreductase (phosphorylating), EC 1.2.1.11
   Phosphate + NADP + L-Aspartate4-semialdehyde <=> H+ + NADPH + 4-Phospho-L-aspartate  (cytosol)
   Genes: KDHFCO_04565

grixazone biosynthesis
1. ATP:L-aspartate 4-phosphotransferase, EC 2.7.2.4
   ATP + L-Aspartate <=> ADP + 4-Phospho-L-aspartate  (cytosol)
   Genes: KDHFCO_09420
2. L-Aspartate-4-semialdehyde:NADP+ oxidoreductase (phosphorylating), EC 1.2.1.11
   Phosphate + NADP + L-Aspartate4-semialdehyde <=> H+ + NADPH + 4-Phospho-L-aspartate  (cytosol)
   Genes: KDHFCO_04565

L-methionine biosynthesis IV
1. ATP:L-aspartate 4-phosphotransferase, EC 2.7.2.4
   ATP + L-Aspartate <=> ADP + 4-Phospho-L-aspartate  (cytosol)
   Genes: KDHFCO_09420
2. L-Aspartate-4-semialdehyde:NADP+ oxidoreductase (phosphorylating), EC 1.2.1.11
   Phosphate + NADP + L-Aspartate4-semialdehyde <=> H+ + NADPH + 4-Phospho-L-aspartate  (cytosol)
   Genes: KDHFCO_04565

cremeomycin biosynthesis
1. ATP:L-aspartate 4-phosphotransferase, EC 2.7.2.4
   ATP + L-Aspartate <=> ADP + 4-Phospho-L-aspartate  (cytosol)
   Genes: KDHFCO_09420
2. L-Aspartate-4-semialdehyde:NADP+ oxidoreductase (phosphorylating), EC 1.2.1.11
   Phosphate + NADP + L-Aspartate4-semialdehyde <=> H+ + NADPH + 4-Phospho-L-aspartate  (cytosol)
   Genes: KDHFCO_04565

PWY-6559-2
1. ATP:L-aspartate 4-phosphotransferase, EC 2.7.2.4
   ATP + L-Aspartate <=> ADP + 4-Phospho-L-aspartate  (cytosol)
   Genes: KDHFCO_09420
2. L-Aspartate-4-semialdehyde:NADP+ oxidoreductase (phosphorylating), EC 1.2.1.11
   Phosphate + NADP + L-Aspartate4-semialdehyde <=> H+ + NADPH + 4-Phospho-L-aspartate  (cytosol)
   Genes: KDHFCO_04565

L-asparagine biosynthesis I
1. L-Aspartate:ammonia ligase (AMP-forming), EC 6.3.5.4
   ATP + NH3 + L-Aspartate => PPi + 2 H+ + AMP + L-Asparagine  (cytosol)
   Genes: KDHFCO_13040
2. L-aspartate:L-glutamine amido-ligase (AMP-forming), EC 6.3.5.4
   H2O + ATP + L-Glutamine + L-Aspartate => PPi + 2 H+ + L-Glutamate + AMP + L-Asparagine  (cytosol)
   Genes: KDHFCO_13040

L-asparagine degradation I
1. L-Asparagine amidohydrolase, EC 3.5.1.38, 3.5.1.1
   H2O + L-Asparagine => NH3 + L-Aspartate  (cytosol)
   Genes: KDHFCO_09435

PWY-8402
1. L-Asparagine amidohydrolase, EC 3.5.1.38, 3.5.1.1
   H2O + L-Asparagine => NH3 + L-Aspartate  (cytosol)
   Genes: KDHFCO_09435

CMP phosphorylation
1. ATP:CMP phosphotransferase, EC 2.7.4.22, 2.7.4.14, 2.7.4.5
   H+ + ATP + CMP => ADP + CDP  (cytosol)
   Genes: KDHFCO_03865 or KDHFCO_11875
2. ATP:dCMP phosphotransferase, EC 2.7.4.22, 2.7.4.14, 2.7.4.5
   H+ + ATP + dCMP <=> ADP + dCDP  (cytosol)
   Genes: KDHFCO_03865 or KDHFCO_11875

5,6-dimethylbenzimidazole biosynthesis I (aerobic)
1. ATP:riboflavin 5'-phosphotransferase, EC 2.7.1.26
   Riboflavin + ATP => H+ + ADP + FMN  (cytosol)
   Genes: KDHFCO_07465

roseoflavin biosynthesis
1. ATP:riboflavin 5'-phosphotransferase, EC 2.7.1.26
   Riboflavin + ATP => H+ + ADP + FMN  (cytosol)
   Genes: KDHFCO_07465

L-ornithine degradation II (Stickland reaction)
1. L-Arginine iminohydrolase, EC 3.5.3.6
   H2O + L-Arginine => Citrulline + NH3  (cytosol)
   Genes: KDHFCO_12005
2. Carbamoyl-phosphate:L-ornithine carbamoyltransferase, EC 2.1.3.3
   Carbamoylphosphate + Ornithine => Phosphate + H+ + Citrulline  (cytosol)
   Genes: KDHFCO_09115 or KDHFCO_12000

PWY-8187
1. L-Arginine iminohydrolase, EC 3.5.3.6
   H2O + L-Arginine => Citrulline + NH3  (cytosol)
   Genes: KDHFCO_12005
2. Carbamoyl-phosphate:L-ornithine carbamoyltransferase, EC 2.1.3.3
   Carbamoylphosphate + Ornithine => Phosphate + H+ + Citrulline  (cytosol)
   Genes: KDHFCO_09115 or KDHFCO_12000

PWY4
1. L-Arginine iminohydrolase, EC 3.5.3.6
   H2O + L-Arginine => Citrulline + NH3  (cytosol)
   Genes: KDHFCO_12005

UTP and CTP dephosphorylation II
1. UTP:ammonia ligase(ADP-forming), EC 6.3.4.2
   ATP + NH3 + UTP => Phosphate + 2 H+ + ADP + CTP  (cytosol)
   Genes: KDHFCO_02430
2. UTP:L-glutamine amido-ligase (ADP-forming), EC 6.3.4.2
   H2O + ATP + L-Glutamine + UTP => Phosphate + 2 H+ + ADP + L-Glutamate + CTP  (cytosol)
   Genes: KDHFCO_02430

L-serine biosynthesis II
1. L-Serine:pyruvate aminotransferase, EC 2.6.1.51
   Pyruvate + L-Serine <=> L-Alanine + Hydroxypyruvate  (cytosol)
   Genes: KDHFCO_02425
2. L-Serine:glyoxylate aminotransferase, EC 2.6.1.45
   Glyoxalate + L-Serine <=> Glycine + Hydroxypyruvate  (cytosol)
   Genes: KDHFCO_02425

N-3-oxalyl-L-2,3-diaminopropanoate biosynthesis
1. acetyl-CoA:L-serine O-acetyltransferase, EC 2.3.1.30
   Acetyl-CoA + L-Serine => CoA + O-Acetyl-L-serine  (cytosol)
   Genes: KDHFCO_10565
2. Oxalyl-CoA:L-2,3-diaminopropanoate N3-oxalyltransferase, EC 2.3.1.58
   Oxalyl-CoA + L-2,3-Diaminopropionate => H+ + CoA + N3-Oxalyl-L-2,3-diaminopropanoate  (cytosol)
   Genes: KDHFCO_02640 or KDHFCO_09210

D-cycloserine biosynthesis
1. acetyl-CoA:L-serine O-acetyltransferase, EC 2.3.1.30
   Acetyl-CoA + L-Serine => CoA + O-Acetyl-L-serine  (cytosol)
   Genes: KDHFCO_10565

L-cysteine biosynthesis VII (from S-sulfo-L-cysteine)
1. acetyl-CoA:L-serine O-acetyltransferase, EC 2.3.1.30
   Acetyl-CoA + L-Serine => CoA + O-Acetyl-L-serine  (cytosol)
   Genes: KDHFCO_10565

(S)-reticuline biosynthesis I
1. L-Tryptophan:2-oxoglutarate aminotransferase, EC 2.6.1.1, 2.6.1.57, 2.6.1.27
   2-Oxoglutarate + L-Tryptophan <=> L-Glutamate + Indolepyruvate  (cytosol)
   Genes: KDHFCO_00365 or KDHFCO_00920 or KDHFCO_10455
2. 5-Hydroxy-L-tryptophan:2-oxoglutarate aminotransferase, EC 2.6.1.1, 2.6.1.57, 2.6.1.27
   2-Oxoglutarate + 5-Hydroxy-L-tryptophan <=> L-Glutamate + 5-Hydroxyindolepyruvate  (cytosol)
   Genes: KDHFCO_00365 or KDHFCO_00920 or KDHFCO_10455